Heme synthesis in Akkermansia muciniphila ATCC BAA-835
Subsystem of AGORA 1.03 Akkermansia muciniphila ATCC BAA-835, a genome-scale metabolic model of Akkermansia muciniphila ATCC BAA-835. It holds 4 reactions and 4 genes.

1. glutamate-1-semialdehyde aminotransferase, EC 5.4.3.8
   L-Glutamate 1-semialdehyde <=> 5-Amino-4-oxopentanoate  (cytosol)
   Genes: 349741.23.peg.480

2. Porphobilinogen Synthase, EC 4.2.1.24
   2 5-Amino-4-oxopentanoate => 2 H2O + H+ + Porphobilinogen  (cytosol)
   Genes: 349741.23.peg.2049

3. Hydroxymethylbilane Synthase, EC 2.5.1.61, 4.3.1.8
   H2O + 4 Porphobilinogen => Hydroxymethylbilane + 4 Ammonium  (cytosol)
   Genes: 349741.23.peg.116

4. Uroporphyrinogen-Iii Synthase, EC 4.2.1.75
   Hydroxymethylbilane => H2O + Uroporphyrinogen III  (cytosol)
   Genes: 349741.23.peg.1059